A KEGG organism pathway
Organism: Rhodoferax antarcticus (Prokaryotes > Bacteria > Betaproteobacteria > Rhodoferax)
Derived from the reference map by orthology, which does not show that the pathway is active here.
Only part of this genome's gene assignments is listed here. (part 2 of 3)

Further reactions:
- trans-Dec-2-enoyl-CoA <=> (S)-Hydroxydecanoyl-CoA. (S)-Hydroxydecanoyl-CoA <=> trans-Dec-2-enoyl-CoA + H2O (R04744, EC 4.2.1.17). Catalysed by enoyl-CoA hydratase: RA876_04370.
- (S)-Hydroxydecanoyl-CoA <=> 3-Oxodecanoyl-CoA. (S)-Hydroxydecanoyl-CoA + NAD+ <=> 3-Oxodecanoyl-CoA + NADH + H+ (R04743, EC 1.1.1.35). Catalysed by 3-hydroxyacyl-CoA dehydrogenase: RA876_07900, RA876_16915.
- trans-Oct-2-enoyl-CoA <=> (S)-3-Hydroxyoctanoyl-CoA. (S)-3-Hydroxyoctanoyl-CoA <=> trans-Oct-2-enoyl-CoA + H2O (R04746, EC 4.2.1.17). Catalysed by enoyl-CoA hydratase: RA876_04370.
- (S)-3-Hydroxyoctanoyl-CoA <=> 3-Oxooctanoyl-CoA. (S)-3-Hydroxyoctanoyl-CoA + NAD+ <=> 3-Oxooctanoyl-CoA + NADH + H+ (R04745, EC 1.1.1.35). Catalysed by 3-hydroxyacyl-CoA dehydrogenase: RA876_07900, RA876_16915.
- Hexanoyl-CoA <=> trans-Hex-2-enoyl-CoA. Hexanoyl-CoA + FAD <=> trans-Hex-2-enoyl-CoA + FADH2 (R04751, EC 1.3.8.1). Catalysed by butyryl-CoA dehydrogenase: RA876_04080.
- trans-Hex-2-enoyl-CoA <=> (S)-Hydroxyhexanoyl-CoA. (S)-Hydroxyhexanoyl-CoA <=> trans-Hex-2-enoyl-CoA + H2O (R04749, EC 4.2.1.17). Catalysed by enoyl-CoA hydratase: RA876_04370.
- (S)-Hydroxyhexanoyl-CoA <=> 3-Oxohexanoyl-CoA. (S)-Hydroxyhexanoyl-CoA + NAD+ <=> 3-Oxohexanoyl-CoA + NADH + H+ (R04748, EC 1.1.1.35). Catalysed by 3-hydroxyacyl-CoA dehydrogenase: RA876_07900, RA876_16915.
- 3-Oxohexanoyl-CoA <=> Butanoyl-CoA + Acetyl-CoA. Acetyl-CoA + Butanoyl-CoA <=> CoA + 3-Oxohexanoyl-CoA (R01177, EC 2.3.1.9). Catalysed by acetyl-CoA C-acetyltransferase: RA876_04065, RA876_06805, RA876_07905, RA876_10500.
- Butanoyl-CoA <=> Crotonoyl-CoA. Butanoyl-CoA + FAD <=> FADH2 + Crotonoyl-CoA (R01175, EC 1.3.8.1). Catalysed by butyryl-CoA dehydrogenase: RA876_04080.
- Crotonoyl-CoA <=> (S)-3-Hydroxybutanoyl-CoA. (S)-3-Hydroxybutanoyl-CoA <=> Crotonoyl-CoA + H2O (R03026, EC 4.2.1.17). Catalysed by enoyl-CoA hydratase: RA876_04370.
- (S)-3-Hydroxybutanoyl-CoA <=> Acetoacetyl-CoA. (S)-3-Hydroxybutanoyl-CoA + NAD+ <=> Acetoacetyl-CoA + NADH + H+ (R01975, EC 1.1.1.35). Catalysed by 3-hydroxyacyl-CoA dehydrogenase: RA876_07900, RA876_16915.
- 3-Hydroxypropionyl-CoA <=> Propenoyl-CoA. 3-Hydroxypropionyl-CoA <=> Propenoyl-CoA + H2O (R03045, EC 4.2.1.17). Catalysed by enoyl-CoA hydratase: RA876_04370.
- 2-Oxoglutarate + Acetyl-CoA <=> (R)-2-Hydroxybutane-1,2,4-tricarboxylate. Acetyl-CoA + H2O + 2-Oxoglutarate <=> (R)-2-Hydroxybutane-1,2,4-tricarboxylate + CoA (R00271, EC 2.3.3.14). Catalysed by homocitrate synthase NifV: RA876_02570.
- Acetoacetyl-CoA <=> (R)-3-Hydroxybutanoyl-CoA. (R)-3-Hydroxybutanoyl-CoA + NADP+ <=> Acetoacetyl-CoA + NADPH + H+ (R01977, EC 1.1.1.36). Catalysed by acetoacetyl-CoA reductase: RA876_06810.
- (R)-3-Hydroxybutanoyl-CoA <=> Crotonoyl-CoA. (R)-3-Hydroxybutanoyl-CoA <=> Crotonoyl-CoA + H2O (R03027, EC 4.2.1.55). Catalysed by 3-hydroxybutyryl-CoA dehydratase: RA876_17970.
- 2-Oxoglutarate <=> L-Glutamate. L-Glutamate + NADP+ + H2O <=> 2-Oxoglutarate + Ammonia + NADPH + H+ (R00248, EC 1.4.1.13). Catalysed by glutamate synthase (NADPH) small chain: gltD (RA876_15175).
- GTP <=> Formamidopyrimidine nucleoside triphosphate. GTP + H2O <=> Formamidopyrimidine nucleoside triphosphate (R00428, EC 3.5.4.16). Catalysed by GTP cyclohydrolase IA: RA876_14010.
- Formamidopyrimidine nucleoside triphosphate <=> 2,5-Diaminopyrimidine nucleoside triphosphate. Formamidopyrimidine nucleoside triphosphate + H2O <=> 2,5-Diaminopyrimidine nucleoside triphosphate + Formate (R05046, EC 3.5.4.16). Catalysed by GTP cyclohydrolase IA: RA876_14010.
- 2,5-Diaminopyrimidine nucleoside triphosphate <=> 2,5-Diamino-6-(5'-triphosphoryl-3',4'-trihydroxy-2'-oxopentyl)-amino-4-oxopyrimidine (R05048, EC 3.5.4.16). Catalysed by GTP cyclohydrolase IA: RA876_14010.
- 2,5-Diamino-6-(5'-triphosphoryl-3',4'-trihydroxy-2'-oxopentyl)-amino-4-oxopyrimidine <=> 7,8-Dihydroneopterin 3'-triphosphate. 7,8-Dihydroneopterin 3'-triphosphate + H2O <=> 2,5-Diamino-6-(5'-triphosphoryl-3',4'-trihydroxy-2'-oxopentyl)-amino-4-oxopyrimidine (R04639, EC 3.5.4.16). Catalysed by GTP cyclohydrolase IA: RA876_14010.
- 7,8-Dihydroneopterin <=> 6-(Hydroxymethyl)-7,8-dihydropterin. 7,8-Dihydroneopterin <=> Glycolaldehyde + 6-(Hydroxymethyl)-7,8-dihydropterin (R03504, EC 4.1.2.25). Catalysed by 7,8-dihydroneopterin aldolase/epimerase/oxygenase: RA876_03415.
- 6-(Hydroxymethyl)-7,8-dihydropterin <=> 6-Hydroxymethyl-7,8-dihydropterin diphosphate. ATP + 6-(Hydroxymethyl)-7,8-dihydropterin <=> AMP + 6-Hydroxymethyl-7,8-dihydropterin diphosphate (R03503, EC 2.7.6.3). Catalysed by 2-amino-4-hydroxy-6-hydroxymethyldihydropteridine diphosphokinase: RA876_08590.
- 5'-Methylthioadenosine <=> 5-Methylthio-D-ribose. 5'-Methylthioadenosine + H2O <=> Adenine + 5-Methylthio-D-ribose (R01401, EC 3.2.2.9). Catalysed by adenosylhomocysteine nucleosidase: RA876_17475.
- Cobalt-sirohydrochlorin <=> Cobalt-factor III. Cobalt-sirohydrochlorin + S-Adenosyl-L-methionine <=> Cobalt-factor III + S-Adenosyl-L-homocysteine (R05808, EC 2.1.1.151). Catalysed by precorrin-2/cobalt-factor-2 C20-methyltransferase: RA876_02070.
- Cobalt-precorrin 8 <=> Cobyrinate (R05814, EC 5.4.99.60). Catalysed by precorrin-8X/cobalt-precorrin-8 methylmutase: cobH (RA876_02075).
- 5'-Phosphoribosylglycinamide <=> 5'-Phosphoribosyl-N-formylglycinamide. Formate + ATP + 5'-Phosphoribosylglycinamide <=> ADP + Orthophosphate + 5'-Phosphoribosyl-N-formylglycinamide (R06974, EC 6.3.1.21). Catalysed by phosphoribosylglycinamide formyltransferase 2: RA876_01965.
- Aminoimidazole ribotide <=> 5-Carboxyamino-1-(5-phospho-D-ribosyl)imidazole. ATP + Aminoimidazole ribotide + HCO3- <=> ADP + Orthophosphate + 5-Carboxyamino-1-(5-phospho-D-ribosyl)imidazole (R07404, EC 6.3.4.18). Catalysed by 5-(carboxyamino)imidazole ribonucleotide synthase: RA876_17625.
- Pyruvate <=> (S)-2-Acetolactate. (S)-2-Acetolactate + CO2 <=> 2 Pyruvate (R00226, EC 2.2.1.6). Catalysed by acetolactate synthase I/II/III large subunit: RA876_01515, RA876_03670, RA876_08685, RA876_09935; acetolactate synthase I/III small subunit: RA876_08690.
- 2-Oxobutanoate <=> (S)-2-Aceto-2-hydroxybutanoate. Pyruvate + 2-Oxobutanoate <=> (S)-2-Aceto-2-hydroxybutanoate + CO2 (R08648, EC 2.2.1.6). Catalysed by acetolactate synthase I/II/III large subunit: RA876_01515, RA876_03670, RA876_08685, RA876_09935; acetolactate synthase I/III small subunit: RA876_08690.
- 5-Oxopentanoate <=> Glutarate. 5-Oxopentanoate + NAD+ + H2O <=> Glutarate + NADH + H+ (R02401, EC 1.2.1.20). Catalysed by succinate-semialdehyde dehydrogenase / glutarate-semialdehyde dehydrogenase: gabD (RA876_11325).
- 1,4-Dihydroxy-2-naphthoyl-CoA <=> 1,4-Dihydroxy-2-naphthoate. 1,4-Dihydroxy-2-naphthoyl-CoA + H2O <=> 1,4-Dihydroxy-2-naphthoate + CoA (R07262, EC 3.1.2.28). Catalysed by 1,4-dihydroxy-2-naphthoyl-CoA hydrolase: RA876_01880.
- L-2-Aminoadipate <=> 2-Oxoadipate. L-2-Aminoadipate + 2-Oxoglutarate <=> 2-Oxoadipate + L-Glutamate (R01939, EC 2.6.1.39). Catalysed by 2-aminoadipate transaminase: RA876_06735.
- Precorrin 2 <=> Precorrin 3A. S-Adenosyl-L-methionine + Precorrin 2 <=> S-Adenosyl-L-homocysteine + Precorrin 3A + H+ (R03948, EC 2.1.1.130). Catalysed by precorrin-2/cobalt-factor-2 C20-methyltransferase: RA876_02070.
- Precorrin 8X <=> Hydrogenobyrinate (R05177, EC 5.4.99.61). Catalysed by precorrin-8X/cobalt-precorrin-8 methylmutase: cobH.
- Hydrogenobyrinate a,c diamide <=> Cob(II)yrinate a,c diamide. Hydrogenobyrinate a,c diamide + Cobalt ion + ATP + H2O <=> Cob(II)yrinate a,c diamide + Orthophosphate + ADP + H+ (R05227, EC 6.6.1.2). Catalysed by cobaltochelatase CobN: RA876_09550.
- Phosphoribosyl-AMP <=> 5-(5-Phospho-D-ribosylaminoformimino)-1-(5-phosphoribosyl)-imidazole-4-carboxamide. Phosphoribosyl-AMP + H2O <=> 5-(5-Phospho-D-ribosylaminoformimino)-1-(5-phosphoribosyl)-imidazole-4-carboxamide (R04037, EC 3.5.4.19). Catalysed by phosphoribosyl-AMP cyclohydrolase: hisI (RA876_15065).
- N-(5'-Phospho-D-1'-ribulosylformimino)-5-amino-1-(5''-phospho-D-ribosyl)-4-imidazolecarboxamide <=> D-erythro-1-(Imidazol-4-yl)glycerol 3-phosphate. N-(5'-Phospho-D-1'-ribulosylformimino)-5-amino-1-(5''-phospho-D-ribosyl)-4-imidazolecarboxamide + L-Glutamine <=> D-erythro-1-(Imidazol-4-yl)glycerol 3-phosphate + 1-(5'-Phosphoribosyl)-5-amino-4-imidazolecarboxamide + L-Glutamate (R04558, EC 4.3.2.10). Catalysed by imidazole glycerol-phosphate synthase subunit HisF: RA876_15070.
- 3-(Imidazol-4-yl)-2-oxopropyl phosphate <=> L-Histidinol phosphate. L-Histidinol phosphate + 2-Oxoglutarate <=> 3-(Imidazol-4-yl)-2-oxopropyl phosphate + L-Glutamate (R03243, EC 2.6.1.9). Catalysed by histidinol-phosphate aminotransferase: RA876_15090.
- UDP-3-O-(3-hydroxytetradecanoyl)-N-acetylglucosamine <=> UDP-3-O-(3-hydroxytetradecanoyl)-D-glucosamine. UDP-3-O-(3-hydroxytetradecanoyl)-N-acetylglucosamine + H2O <=> UDP-3-O-(3-hydroxytetradecanoyl)-D-glucosamine + Acetate (R04587, EC 3.5.1.108). Catalysed by UDP-3-O-[3-hydroxymyristoyl] N-acetylglucosamine deacetylase: RA876_16300.
- UDP-2,3-bis(3-hydroxytetradecanoyl)glucosamine <=> Lipid X. UDP-2,3-bis(3-hydroxytetradecanoyl)glucosamine + H2O <=> UMP + Lipid X (R04549, EC 3.6.1.54). Catalysed by UDP-2,3-diacylglucosamine hydrolase: RA876_11825.
- KDO2-lipid IVA <=> Lauroyl-KDO2-lipid IV(A). Dodecanoyl-[acyl-carrier protein] + KDO2-lipid IVA <=> Lauroyl-KDO2-lipid IV(A) + Acyl-carrier protein (R05146, EC 2.3.1.241). Catalysed by Kdo2-lipid IVA lauroyltransferase/acyltransferase: RA876_15285.
- alpha-D-Glucose 6-phosphate <=> beta-D-Glucose 6-phosphate (R02739, EC 5.1.3.15, 5.3.1.9). Catalysed by glucose-6-phosphate 1-epimerase: RA876_16740, RA876_16750; glucose-6-phosphate isomerase: RA876_15425.
- L-Glutamate <=> L-Glutamyl-tRNA(Glu). tRNA(Glu) + L-Glutamate + ATP <=> L-Glutamyl-tRNA(Glu) + Diphosphate + AMP (R05578, EC 6.1.1.17). Catalysed by glutamyl-tRNA synthetase: RA876_12475.
- (S)-4-Amino-5-oxopentanoate <=> 5-Aminolevulinate. 5-Aminolevulinate <=> (S)-4-Amino-5-oxopentanoate (R02272, EC 5.4.3.8). Catalysed by glutamate-1-semialdehyde 2,1-aminomutase: RA876_14835.
- Hydroxymethylbilane <=> Uroporphyrinogen III. Hydroxymethylbilane <=> Uroporphyrinogen III + H2O (R03165, EC 4.2.1.75). Catalysed by uroporphyrinogen-III synthase: RA876_04610.
- D-Ribulose 1,5-bisphosphate <=> 2-Phosphoglycolate + 3-Phospho-D-glycerate. D-Ribulose 1,5-bisphosphate + Oxygen <=> 3-Phospho-D-glycerate + 2-Phosphoglycolate (R03140, EC 4.1.1.39). Catalysed by ribulose-bisphosphate carboxylase large chain: RA876_14655; ribulose-bisphosphate carboxylase small chain: RA876_08450.
- Glyoxylate + L-Glutamate <=> 2-Oxoglutarate + Glycine. Glycine + 2-Oxoglutarate <=> Glyoxylate + L-Glutamate (R00372, EC 2.6.1.-). Catalysed by 2-aminoadipate transaminase: RA876_06735.
- Glyoxylate <=> Glycine. L-Alanine + Glyoxylate <=> Pyruvate + Glycine (R00369, EC 2.6.1.-). Catalysed by 2-aminoadipate transaminase: RA876_06735.
- Hydroxypyruvate <=> D-Glycerate. D-Glycerate + NADP+ <=> Hydroxypyruvate + NADPH + H+ (R01392, EC 1.1.1.79, 1.1.1.81). Catalysed by glyoxylate/hydroxypyruvate/2-ketogluconate reductase: RA876_11625.
- Malonyl-[acp] methyl ester <=> 3-Ketoglutaryl-[acp] methyl ester. Malonyl-[acp] methyl ester + Malonyl-[acyl-carrier protein] <=> 3-Ketoglutaryl-[acp] methyl ester + CO2 + Acyl-carrier protein (R10115, EC 2.3.1.179). Catalysed by 3-oxoacyl-[acyl-carrier-protein] synthase II: RA876_04700.
- Glutaryl-[acp] methyl ester <=> 3-Ketopimeloyl-[acp] methyl ester. Glutaryl-[acp] methyl ester + Malonyl-[acyl-carrier protein] <=> 3-Ketopimeloyl-[acp] methyl ester + CO2 + Acyl-carrier protein (R10119, EC 2.3.1.179). Catalysed by 3-oxoacyl-[acyl-carrier-protein] synthase II: RA876_04700.
- Uridine <=> alpha-D-Ribose 1-phosphate. Uridine + Orthophosphate <=> Uracil + alpha-D-Ribose 1-phosphate (R01876, EC 2.4.2.2). Catalysed by purine/pyrimidine-nucleoside phosphorylase: RA876_12510.
- Guanosine <=> alpha-D-Ribose 1-phosphate. Guanosine + Orthophosphate <=> Guanine + alpha-D-Ribose 1-phosphate (R02147, EC 2.4.2.1). Catalysed by purine/pyrimidine-nucleoside phosphorylase: RA876_12510.
- Riboflavin <=> FMN. ATP + Riboflavin <=> ADP + FMN (R00549, EC 2.7.1.26). Catalysed by riboflavin kinase / FMN adenylyltransferase: RA876_13055.
- FMN <=> FAD. ATP + FMN <=> Diphosphate + FAD (R00161, EC 2.7.7.2). Catalysed by riboflavin kinase / FMN adenylyltransferase: RA876_13055.
- Demethylmenaquinol <=> Menaquinol. Demethylmenaquinol + S-Adenosyl-L-methionine <=> Menaquinol + S-Adenosyl-L-homocysteine (R09736, EC 2.1.1.163). Catalysed by demethylmenaquinone methyltransferase / 2-methoxy-6-polyprenyl-1,4-benzoquinol methylase: RA876_14060.
- 4-Hydroxy-3-polyprenylbenzoate <=> 2-Polyprenylphenol. 2-Polyprenylphenol + CO2 <=> 4-Hydroxy-3-polyprenylbenzoate (R04985, EC 4.1.1.98). Catalysed by 4-hydroxy-3-polyprenylbenzoate decarboxylase: RA876_16570.
- 2-Methoxy-6-all-trans-polyprenyl-1,4-benzoquinol <=> 5-Methoxy-2-methyl-3-(all-trans-polyprenyl)benzene-1,4-diol. S-Adenosyl-L-methionine + 2-Methoxy-6-all-trans-polyprenyl-1,4-benzoquinol <=> S-Adenosyl-L-homocysteine + 5-Methoxy-2-methyl-3-(all-trans-polyprenyl)benzene-1,4-diol (R09737, EC 2.1.1.201). Catalysed by demethylmenaquinone methyltransferase / 2-methoxy-6-polyprenyl-1,4-benzoquinol methylase: RA876_14060.
- LL-2,6-Diaminoheptanedioate <=> meso-2,6-Diaminoheptanedioate (R02735, EC 5.1.1.7). Catalysed by diaminopimelate epimerase: RA876_16775.
- N-Succinyl-2-L-amino-6-oxoheptanedioate <=> N-Succinyl-LL-2,6-diaminoheptanedioate. N-Succinyl-LL-2,6-diaminoheptanedioate + 2-Oxoglutarate <=> N-Succinyl-2-L-amino-6-oxoheptanedioate + L-Glutamate (R04475, EC 2.6.1.17). Catalysed by acetylornithine/N-succinyldiaminopimelate aminotransferase: RA876_07470.
- L-Homoserine <=> O-Phospho-L-homoserine. ATP + L-Homoserine <=> ADP + O-Phospho-L-homoserine (R01771, EC 2.7.1.39). Catalysed by phosphoserine / homoserine phosphotransferase: RA876_03380.
- Adenosyl cobyrinate a,c diamide <=> Adenosyl cobyrinate hexaamide. Adenosyl cobyrinate a,c diamide + 4 L-Glutamine + 4 ATP + 4 H2O <=> Adenosyl cobyrinate hexaamide + 4 L-Glutamate + 4 Orthophosphate + 4 ADP (R05225, EC 6.3.5.10). Catalysed by adenosylcobyric acid synthase: RA876_06645.
- Adenosine-GDP-cobinamide + alpha-Ribazole <=> Cobamide coenzyme. Cobamide coenzyme + GMP <=> Adenosine-GDP-cobinamide + alpha-Ribazole (R05223, EC 2.7.8.26). Catalysed by adenosylcobinamide-GDP ribazoletransferase: RA876_06710.
- 5-Carboxy-2-pentenoyl-CoA <=> (3S)-3-Hydroxyadipyl-CoA. 5-Carboxy-2-pentenoyl-CoA + H2O <=> (3S)-3-Hydroxyadipyl-CoA (R06942, EC 4.2.1.17). Catalysed by enoyl-CoA hydratase: RA876_04370.
- Quinolinate <=> Nicotinate D-ribonucleotide. Nicotinate D-ribonucleotide + Diphosphate + CO2 <=> Quinolinate + 5-Phospho-alpha-D-ribose 1-diphosphate (R03348, EC 2.4.2.19). Catalysed by nicotinate-nucleotide pyrophosphorylase (carboxylating): RA876_13945.
- (Z)-But-2-ene-1,2,3-tricarboxylate <=> (2S,3R)-3-Hydroxybutane-1,2,3-tricarboxylate. (2S,3R)-3-Hydroxybutane-1,2,3-tricarboxylate <=> (Z)-But-2-ene-1,2,3-tricarboxylate + H2O (R04425, EC 4.2.1.99). Catalysed by aconitate hydratase 2 / 2-methylisocitrate dehydratase: RA876_05290; aconitate hydratase A / 2-methylisocitrate dehydratase: acnA.
- D-Fructose 6-phosphate <=> D-Mannose 6-phosphate. D-Mannose 6-phosphate <=> D-Fructose 6-phosphate (R00772, EC 5.3.1.8). Catalysed by mannose-6-phosphate isomerase: RA876_03460.
- D-Glyceraldehyde 3-phosphate + Pyruvate <=> 1-Deoxy-D-xylulose 5-phosphate. Pyruvate + D-Glyceraldehyde 3-phosphate <=> 1-Deoxy-D-xylulose 5-phosphate + CO2 (R05636, EC 2.2.1.7). Catalysed by 1-deoxy-D-xylulose-5-phosphate synthase: RA876_05540.
- Pyruvate <=> L-Alanine. L-Alanine + 2-Oxoglutarate <=> Pyruvate + L-Glutamate (R00258, EC 2.6.1.2). Catalysed by alanine-synthesizing transaminase: RA876_09860.
- N-Acetyl-L-glutamate 5-semialdehyde <=> N-Acetylornithine. N-Acetylornithine + 2-Oxoglutarate <=> N-Acetyl-L-glutamate 5-semialdehyde + L-Glutamate (R02283, EC 2.6.1.11). Catalysed by acetylornithine/N-succinyldiaminopimelate aminotransferase: RA876_07470.
- D-4'-Phosphopantothenate <=> (R)-4'-Phosphopantothenoyl-L-cysteine. CTP + D-4'-Phosphopantothenate + L-Cysteine <=> CMP + Diphosphate + (R)-4'-Phosphopantothenoyl-L-cysteine (R04231, EC 6.3.2.5). Catalysed by phosphopantothenoylcysteine decarboxylase / phosphopantothenate---cysteine ligase: RA876_11675.
- (R)-4'-Phosphopantothenoyl-L-cysteine <=> Pantetheine 4'-phosphate. (R)-4'-Phosphopantothenoyl-L-cysteine <=> Pantetheine 4'-phosphate + CO2 (R03269, EC 4.1.1.36). Catalysed by phosphopantothenoylcysteine decarboxylase / phosphopantothenate---cysteine ligase: RA876_11675.
- Nitrogen <=> Ammonia. 16 ATP + Nitrogen + 8 Reduced ferredoxin + 8 H+ + 16 H2O <=> 16 Orthophosphate + 16 ADP + 8 Oxidized ferredoxin + 2 Ammonia + Hydrogen (R05185, EC 1.18.6.1). Catalysed by nitrogenase molybdenum-iron protein alpha chain: RA876_02750; nitrogenase iron protein NifH: RA876_02745; nitrogenase molybdenum-iron protein beta chain: RA876_02755.
- 7-Cyano-7-carbaguanine <=> 7-Aminomethyl-7-carbaguanine. 7-Aminomethyl-7-carbaguanine + 2 NADP+ <=> 7-Cyano-7-carbaguanine + 2 NADPH + 2 H+ (R07605, EC 1.7.1.13). Catalysed by 7-cyano-7-deazaguanine reductase: RA876_14220.
- 3-Dehydroquinate <=> 3-Dehydroshikimate. 3-Dehydroquinate <=> 3-Dehydroshikimate + H2O (R03084, EC 4.2.1.10). Catalysed by 3-dehydroquinate dehydratase I: RA876_00810.
- 5-O-(1-Carboxyvinyl)-3-phosphoshikimate <=> Chorismate. 5-O-(1-Carboxyvinyl)-3-phosphoshikimate <=> Chorismate + Orthophosphate (R01714, EC 4.2.3.5). Catalysed by chorismate synthase: RA876_12065.
- Acetate <=> Acetyl-CoA. ATP + Acetate + CoA <=> AMP + Diphosphate + Acetyl-CoA (R00235, EC 6.2.1.1). Catalysed by acetyl-CoA synthetase: RA876_06960.
- 2-Oxo-3-hydroxy-4-phosphobutanoate <=> O-Phospho-4-hydroxy-L-threonine. O-Phospho-4-hydroxy-L-threonine + 2-Oxoglutarate <=> 2-Oxo-3-hydroxy-4-phosphobutanoate + L-Glutamate (R05085, EC 2.6.1.52). Catalysed by phosphoserine aminotransferase: RA876_05635.
- Inosine <=> Hypoxanthine. Inosine + Orthophosphate <=> Hypoxanthine + alpha-D-Ribose 1-phosphate (R01863, EC 2.4.2.1). Catalysed by purine/pyrimidine-nucleoside phosphorylase: RA876_12510.
- UDP-N-acetyl-alpha-D-glucosamine <=> UDP-2-acetamido-4-dehydro-2,6-dideoxyglucose. UDP-N-acetyl-alpha-D-glucosamine <=> UDP-2-acetamido-4-dehydro-2,6-dideoxyglucose + H2O (R10266, EC 4.2.1.135). Catalysed by UDP-N-acetylglucosamine 4,6-dehydratase: RA876_16950.
- 5,6-Dihydrouracil <=> 3-Ureidopropionate. 5,6-Dihydrouracil + H2O <=> 3-Ureidopropionate (R02269, EC 3.5.2.2). Catalysed by dihydropyrimidinase: RA876_00830.
- (R)-5,6-Dihydrothymine <=> (R)-3-Ureidoisobutyrate. (R)-5,6-Dihydrothymine + H2O <=> (R)-3-Ureidoisobutyrate (R03055, EC 3.5.2.2). Catalysed by dihydropyrimidinase: RA876_00830.
- L-Glutamine <=> Carbamoyl phosphate. 2 ATP + L-Glutamine + HCO3- + H2O <=> 2 ADP + Orthophosphate + L-Glutamate + Carbamoyl phosphate (R00575, EC 6.3.5.5). Catalysed by carbamoyl-phosphate synthase large subunit: carB (RA876_11390).
- N-Carbamoyl-L-aspartate <=> (S)-Dihydroorotate. (S)-Dihydroorotate + H2O <=> N-Carbamoyl-L-aspartate (R01993, EC 3.5.2.3). Catalysed by dihydroorotase: RA876_14775.
- (S)-Malate <=> Glyoxylate. (S)-Malate + CoA <=> Acetyl-CoA + H2O + Glyoxylate (R00472, EC 2.3.3.9). Catalysed by malate synthase: RA876_17360.
- D-Glucose 1-phosphate <=> ADP-glucose. ATP + D-Glucose 1-phosphate <=> Diphosphate + ADP-glucose (R00948, EC 2.7.7.27). Catalysed by glucose-1-phosphate adenylyltransferase: RA876_01340, RA876_01675, RA876_15505.
- S-Adenosyl-L-homocysteine <=> S-Ribosyl-L-homocysteine. S-Adenosyl-L-homocysteine + H2O <=> S-Ribosyl-L-homocysteine + Adenine (R00194, EC 3.2.2.9). Catalysed by adenosylhomocysteine nucleosidase: RA876_17475.
- dUMP <=> dTMP. dUMP + 5,10-Methylenetetrahydrofolate <=> Dihydrofolate + dTMP (R02101, EC 2.1.1.45). Catalysed by thymidylate synthase: RA876_12120.
- Ammonia <=> L-Glutamine. ATP + L-Glutamate + Ammonia <=> ADP + Orthophosphate + L-Glutamine (R00253, EC 6.3.1.2). Catalysed by glutamine synthetase: RA876_01815, RA876_05680, RA876_09995.
- N-(5-Phospho-D-ribosyl)anthranilate <=> 1-(2-Carboxyphenylamino)-1-deoxy-D-ribulose 5-phosphate (R03509, EC 5.3.1.24). Catalysed by phosphoribosylanthranilate isomerase: RA876_05200.
- 1-(2-Carboxyphenylamino)-1-deoxy-D-ribulose 5-phosphate <=> Indoleglycerol phosphate. 1-(2-Carboxyphenylamino)-1-deoxy-D-ribulose 5-phosphate <=> Indoleglycerol phosphate + CO2 + H2O (R03508, EC 4.1.1.48). Catalysed by indole-3-glycerol phosphate synthase: trpC (RA876_03135).
- (2R)-3-Sulfolactate <=> 3-Sulfopyruvate. (2R)-3-Sulfolactate + NAD+ <=> 3-Sulfopyruvate + NADH + H+ (R07136, EC 1.1.1.37). Catalysed by malate dehydrogenase: RA876_05275.
- L-Arginine <=> L-Ornithine + Urea. L-Arginine + H2O <=> L-Ornithine + Urea (R00551, EC 3.5.3.1). Catalysed by arginase: RA876_18175.
- D-glycero-beta-D-manno-Heptose 1,7-bisphosphate <=> D-glycero-beta-D-manno-Heptose 1-phosphate. D-glycero-beta-D-manno-Heptose 1,7-bisphosphate + H2O <=> D-glycero-beta-D-manno-Heptose 1-phosphate + Orthophosphate (R05647, EC 3.1.3.82). Catalysed by D-glycero-D-manno-heptose 1,7-bisphosphate phosphatase: RA876_03960.
- L-Tyrosine <=> 3-(4-Hydroxyphenyl)pyruvate. L-Tyrosine + 2-Oxoglutarate <=> 3-(4-Hydroxyphenyl)pyruvate + L-Glutamate (R00734, EC 2.6.1.9). Catalysed by histidinol-phosphate aminotransferase: RA876_15090.
- Propanoyl-CoA <=> Propenoyl-CoA. Electron-transferring flavoprotein + Propanoyl-CoA <=> Reduced electron-transferring flavoprotein + Propenoyl-CoA (R04432, EC 1.3.8.1). Catalysed by butyryl-CoA dehydrogenase: RA876_04080.
- 3-Oxopropanoate <=> Acetyl-CoA. 3-Oxopropanoate + CoA + NAD+ <=> Acetyl-CoA + CO2 + NADH + H+ (R00705, EC 1.2.1.18, 1.2.1.27). Catalysed by malonate-semialdehyde dehydrogenase (acetylating) / methylmalonate-semialdehyde dehydrogenase: RA876_00145.
- 3-Oxopropanoate <=> Acetyl-CoA. 3-Oxopropanoate + CoA + NADP+ <=> Acetyl-CoA + CO2 + NADPH + H+ (R00706, EC 1.2.1.18). Catalysed by malonate-semialdehyde dehydrogenase (acetylating) / methylmalonate-semialdehyde dehydrogenase: RA876_00145.
- O-Phospho-L-homoserine <=> L-Threonine. O-Phospho-L-homoserine + H2O <=> L-Threonine + Orthophosphate (R01466, EC 4.2.3.1). Catalysed by threonine synthase: RA876_09880.
- 1-Dephospho-KDO2-lipid A <=> 1-PEtN-KDO2-lipid A. Phosphatidylethanolamine + 1-Dephospho-KDO2-lipid A <=> Diacylglycerol + 1-PEtN-KDO2-lipid A (R12202, EC 2.7.8.43). Catalysed by lipid A ethanolaminephosphotransferase: RA876_13000.
- Molybdopterin <=> Adenylated molybdopterin. ATP + Molybdopterin <=> Diphosphate + Adenylated molybdopterin (R09726, EC 2.7.7.75). Catalysed by molybdopterin adenylyltransferase: RA876_06200.
- D-Glucose 1-phosphate <=> CDP-glucose. CTP + D-Glucose 1-phosphate <=> Diphosphate + CDP-glucose (R00956, EC 2.7.7.33). Catalysed by glucose-1-phosphate cytidylyltransferase: RA876_03645.
- L-Glutamate + L-Cysteine <=> gamma-L-Glutamyl-L-cysteine. ATP + L-Glutamate + L-Cysteine <=> ADP + Orthophosphate + gamma-L-Glutamyl-L-cysteine (R00894, EC 6.3.2.2). Catalysed by glutamate---cysteine ligase: RA876_17390.
- UDP-2-acetamido-3-amino-2,3-dideoxy-alpha-D-glucuronate <=> UDP-2,3-diacetamido-2,3-dideoxy-alpha-D-glucuronate. Acetyl-CoA + UDP-2-acetamido-3-amino-2,3-dideoxy-alpha-D-glucuronate <=> CoA + UDP-2,3-diacetamido-2,3-dideoxy-alpha-D-glucuronate (R10100, EC 2.3.1.201). Catalysed by UDP-2-acetamido-3-amino-2,3-dideoxy-glucuronate N-acetyltransferase: RA876_17105.
- 1'-Hydroxy-1',2'-dihydro-beta,psi-caroten-4'-one <=> Thiothece-474. 1'-Hydroxy-1',2'-dihydro-beta,psi-caroten-4'-one + S-Adenosyl-L-methionine <=> Thiothece-474 + S-Adenosyl-L-homocysteine (R12753, EC 2.1.1.210). Catalysed by demethylspheroidene O-methyltransferase: RA876_05990.
- S-Adenosyl-L-methionine <=> S-Adenosyl-L-homocysteine. S-Adenosyl-L-methionine + DNA cytosine <=> S-Adenosyl-L-homocysteine + 5-Methylcytosine in DNA (R04858, EC 2.1.1.37). Catalysed by DNA (cytosine-5)-methyltransferase 1: RA876_02980, RA876_03220, RA876_13305.
- UTP <=> CTP. ATP + UTP + Ammonia <=> ADP + Orthophosphate + CTP (R00571, EC 6.3.4.2). Catalysed by CTP synthase: pyrG (RA876_11680).
- UTP <=> CTP. ATP + UTP + L-Glutamine + H2O <=> ADP + Orthophosphate + CTP + L-Glutamate (R00573, EC 6.3.4.2). Catalysed by CTP synthase: pyrG.
- Agmatine <=> Putrescine. Agmatine + H2O <=> Putrescine + Urea (R01157, EC 3.5.3.11). Catalysed by agmatinase: RA876_09985.
- (S)-Malate <=> Pyruvate + CO2. (S)-Malate + NADP+ <=> Pyruvate + CO2 + NADPH + H+ (R00216, EC 1.1.1.40). Catalysed by malate dehydrogenase (oxaloacetate-decarboxylating)(NADP+): RA876_00900, RA876_01825.
- Sulfate <=> Adenylyl sulfate. ATP + Sulfate <=> Diphosphate + Adenylyl sulfate (R00529, EC 2.7.7.4). Catalysed by sulfate adenylyltransferase subunit 1: RA876_08280.
- 3'-Phosphoadenylyl sulfate <=> Sulfite. Thioredoxin + 3'-Phosphoadenylyl sulfate <=> Thioredoxin disulfide + Sulfite + Adenosine 3',5'-bisphosphate (R02021, EC 1.8.4.8). Catalysed by phosphoadenosine phosphosulfate reductase: RA876_08290.
- D-erythro-3-Methylmalate <=> 2-Oxobutanoate. 2-Oxobutanoate + CO2 + NADH + H+ <=> D-erythro-3-Methylmalate + NAD+ (R00994, EC 1.1.1.85). Catalysed by 3-isopropylmalate dehydrogenase: RA876_05220.
- 1-Acyl-sn-glycerol 3-phosphate <=> Phosphatidate. Phosphatidate + CoA <=> 1-Acyl-sn-glycerol 3-phosphate + Acyl-CoA (R02241, EC 2.3.1.51). Catalysed by 1-acyl-sn-glycerol-3-phosphate acyltransferase: RA876_03965.
- D-glycero-alpha-D-manno-Heptose 1,7-bisphosphate <=> D-glycero-alpha-D-manno-Heptose 1-phosphate. D-glycero-alpha-D-manno-Heptose 1,7-bisphosphate + H2O <=> D-glycero-alpha-D-manno-Heptose 1-phosphate + Orthophosphate (R09771, EC 3.1.3.83). Catalysed by D-glycero-D-manno-heptose 1,7-bisphosphate phosphatase: RA876_03960.
- 3-(Methylthio)propanoate <=> 3-(Methylthio)propanoyl-CoA. ATP + 3-(Methylthio)propanoate + CoA <=> AMP + Diphosphate + 3-(Methylthio)propanoyl-CoA (R10820, EC 6.2.1.44). Catalysed by 3-(methylthio)propionyl---CoA ligase: RA876_07790.
- N-Acetylmuramic acid alpha-1-phosphate <=> UDP-N-acetylmuramate. N-Acetylmuramic acid alpha-1-phosphate + UTP <=> UDP-N-acetylmuramate + Diphosphate (R11025, EC 2.7.7.99). Catalysed by N-acetyl-alpha-D-muramate 1-phosphate uridylyltransferase: RA876_01785.
- Phenylpyruvate <=> L-Phenylalanine. L-Phenylalanine + 2-Oxoglutarate <=> Phenylpyruvate + L-Glutamate (R00694, EC 2.6.1.9). Catalysed by histidinol-phosphate aminotransferase: RA876_15090.
- Succinate semialdehyde <=> Succinate. Succinate semialdehyde + NAD+ + H2O <=> Succinate + NADH + H+ (R00713, EC 1.2.1.16). Catalysed by succinate-semialdehyde dehydrogenase / glutarate-semialdehyde dehydrogenase: gabD.
- Succinate semialdehyde <=> Succinate. Succinate semialdehyde + NADP+ + H2O <=> Succinate + NADPH + H+ (R00714, EC 1.2.1.16, 1.2.1.79). Catalysed by succinate-semialdehyde dehydrogenase / glutarate-semialdehyde dehydrogenase: gabD.
- alpha-D-Glucose 6-phosphate <=> D-Glucose 1-phosphate. D-Glucose 1-phosphate <=> alpha-D-Glucose 6-phosphate (R00959, EC 5.4.2.2). Catalysed by phosphoglucomutase: RA876_15510.
- O-Acetyl-L-serine + Hydrogen sulfide <=> L-Cysteine. O-Acetyl-L-serine + Hydrogen sulfide <=> L-Cysteine + Acetate (R00897, EC 2.5.1.47). Catalysed by cysteine synthase: RA876_16830.
- D-Arginine <=> 5-Guanidino-2-oxopentanoate. D-Arginine + Acceptor + H2O <=> 5-Guanidino-2-oxopentanoate + Ammonia + Reduced acceptor (R11018, EC 1.4.99.6). Catalysed by D-arginine dehydrogenase: RA876_14190.
- UDP-glucuronate <=> UDP-D-galacturonate (R01385, EC 5.1.3.6). Catalysed by UDP-glucuronate 4-epimerase: RA876_00525, RA876_17115.
- Hexadecanoic acid <=> Palmitoyl-CoA. ATP + Hexadecanoic acid + CoA <=> AMP + Palmitoyl-CoA + Diphosphate (R01280, EC 6.2.1.3). Catalysed by long-chain-fatty-acid---CoA ligase: RA876_17245.
- Ubiquinone + NADH + H+ => Ubiquinol + NAD+. Ubiquinone + NADH + H+ + 4 H+ <=> Ubiquinol + NAD+ + 4 H+ (R11945, EC 7.1.1.2). Catalysed by NADH-quinone oxidoreductase subunit D: RA876_05915.
- Thiosulfate <=> Sulfate. Thiosulfate + 5 H2O + 8 Ferricytochrome c <=> 2 Sulfate + 8 Ferrocytochrome c + 10 H+ (R10151). Catalysed by L-cysteine S-thiosulfotransferase: RA876_14675.
- 2-Oxoadipate <=> Glutaryl-CoA. 2-Oxoadipate + CoA + NAD+ <=> Glutaryl-CoA + CO2 + NADH + H+ (R01933, EC 1.2.1.-). Catalysed by dihydrolipoyl dehydrogenase: RA876_07710, RA876_10330, RA876_10885; 2-oxoglutarate dehydrogenase E2 component (dihydrolipoamide succinyltransferase): RA876_10890.

This pathway is Metabolic pathways - Rhodoferax antarcticus.
KEGG pathway rac01100
